One subsystem of EMBL GEMs Lacticigenium naphtae DSM 19658, a genome-scale metabolic model of Lacticigenium naphtae DSM 19658: 3 reactions and 1 gene.
The model file names no subsystems; reactions are grouped by the subsystem or pathway that their identifiers have in BiGG, VMH, KEGG or MetaCyc, so a group may be only a fragment of its pathway.

1. Decaprenyl synthase, EC 2.5.1.91
   Farnesyl diphosphate + 7 Isopentenyl diphosphate => 7 Diphosphate + All trans Decaprenyl diphosphate  (cytosol)

2. Undecaprenyl-diphosphate synthase
   Isopentenyl diphosphate + All trans Decaprenyl diphosphate => Diphosphate + Undecaprenyl diphosphate  (cytosol)
   Genes: WP_035618744.1

3. 2C-methyl-D-erythritol 2,4 cyclodiphosphate dehydratase
   2-C-methyl-D-erythritol 2,4-cyclodiphosphate + H+ => 1-hydroxy-2-methyl-2-(E)-butenyl 4-diphosphate + H2O  (cytosol)

Subsystem: Polyprenyl Metabolism